Vitamin B6 metabolism in [Mycoplasma] sp. CAG:472 (metagenomic species pangenome msp_0985)
Subsystem of Gut microbiome atlas model msp_0985, a genome-scale metabolic model of [Mycoplasma] sp. CAG:472 (metagenomic species pangenome msp_0985). It holds 3 reactions.
The model file names no subsystems; reactions are grouped by the subsystem or pathway that their identifiers have in BiGG, VMH, KEGG or MetaCyc, so a group may be only a fragment of its pathway.

reaction | equation | compartment | EC | gene rule | PMID
ATP:pyridoxal 5'-phosphotransferase | ATP + Pyridoxal => ADP + Pyridoxal phosphate | cytosol | 2.7.1.35 | - | -
Pyridoxine:NADP+ 4-oxidoreductase | NADPH + H+ + Pyridoxal => NADP + Pyridoxol | cytosol | 1.1.1.65 | - | -
O-Phospho-4-hydroxy-L-threonine phospho-lyase (adding water) | H2O + 4-(Phosphonooxy)-threonine => Phosphate + H+ + 4-Hydroxy-L-threonine | cytosol | 4.2.3.1 | - | -